One subsystem of KBase model GCF_000961095.1, a genome-scale metabolic model of Paenibacillus beijingensis: 11 reactions and 13 genes.
The model file names no subsystems; reactions are grouped by the subsystem or pathway that their identifiers have in BiGG, VMH, KEGG or MetaCyc, so a group may be only a fragment of its pathway.

- NAD + L-Malate <-> NADH + Oxaloacetate + H+ in the cytosol. (S)-malate:NAD+ oxidoreductase (EC 1.1.1.299, 1.1.1.37), encoded by VN24_RS17360. KEGG R00342.
- H2O + Acetyl-CoA + Oxaloacetate -> CoA + H+ + Citrate in the cytosol. acetyl-CoA:oxaloacetate C-acetyltransferase (thioester-hydrolysing) (EC 2.3.3.1, 2.3.3.16, 2.3.3.3), encoded by VN24_RS17350 and VN24_RS21970. KEGG R00351.
- Citrate <-> H2O + cis-Aconitate in the cytosol. citrate hydro-lyase (cis-aconitate-forming) (EC 4.2.1.3, 4.2.1.4), encoded by VN24_RS07140. KEGG R01325.
- Isocitrate <-> H2O + cis-Aconitate in the cytosol. isocitrate hydro-lyase (cis-aconitate-forming) (EC 4.2.1.3), encoded by VN24_RS07140. KEGG R01900.
- ATP + CoA + Succinate <-> ADP + Phosphate + Succinyl-CoA in the cytosol. Succinate:CoA ligase (ADP-forming) (EC 6.2.1.5), encoded by VN24_RS20785 and VN24_RS20780 and VN24_RS08555. KEGG R00405.
- Succinyl-CoA + Dihydrolipoamide <-> CoA + S-Succinyldihydrolipoamide in the cytosol. succinyl-CoA:enzyme N6-(dihydrolipoyl)lysine S-succinyltransferase (EC 2.3.1.61), encoded by VN24_RS24320. KEGG R02570.
- Lipoamide + 3-Carboxy-1-hydroxypropyl-ThPP <-> TPP + S-Succinyldihydrolipoamide in the cytosol. 3-Carboxy-1-hydroxypropyl-ThPP:lipoamde (EC 1.2.4.2), encoded by VN24_RS24325. KEGG R03316.
- 2-Oxoglutarate + TPP + H+ -> CO2 + 3-Carboxy-1-hydroxypropyl-ThPP in the cytosol. 2-Oxoglutarate:Thiamin diphosphate 2-oxidoreductase(decarboxylating (EC 1.2.4.2), encoded by VN24_RS24325. KEGG R00621.
- L-Malate <-> H2O + Fumarate in the cytosol. (S)-malate hydro-lyase (fumarate-forming) (EC 4.2.1.2), encoded by (VN24_RS14975 and VN24_RS01795) or VN24_RS07530. KEGG R01082.
- NADP + Isocitrate <-> NADPH + H+ + Oxalosuccinate in the cytosol. Isocitrate:NADP+ oxidoreductase (decarboxylating) (EC 1.1.1.42), encoded by VN24_RS17355. KEGG R01899.
- H+ + Oxalosuccinate -> CO2 + 2-Oxoglutarate in the cytosol. oxalosuccinate carboxy-lyase (2-oxoglutarate-forming) (EC 1.1.1.42, 4.1.1.-), encoded by VN24_RS17355. KEGG R00268.

Subsystem: Citrate cycle (TCA cycle)